One subsystem of allOutput (diCenzo-GC/S_meliloti_pSymA_swapping), a genome-scale metabolic model of an organism or community that the file does not name: 14 reactions and 16 genes.
The model file names no subsystems; reactions are grouped by the subsystem or pathway that their identifiers have in BiGG, VMH, KEGG or MetaCyc, so a group may be only a fragment of its pathway.

reaction | equation | compartment | EC | gene rule | PMID
L-aspartate oxidase | O2 + L-Aspartate => H+ + H2O2 + Iminoaspartate | cytosol | 1.4.3.16 | smc02599 | -
quinolinate synthase | Glycerone-phosphate + Iminoaspartate => H+ + 2 H2O + Phosphate + Quinolinate | cytosol | 2.5.1.72 | smc02601 | -
Nicotinate-nucleotide:pyrophosphate phosphoribosyltransferase | 2 H+ + Quinolinate + PRPP => CO2 + PPi + Nicotinate ribonucleotide | cytosol | 2.4.2.19 | smc02598 | -
ATP:nicotinamide-nucleotide adenylyltransferase | ATP + Nicotinate ribonucleotide <=> PPi + Deamido-NAD | cytosol | 2.7.7.1, 2.7.7.18 | smc03778 | -
Deamino-NAD+:ammonia ligase (AMP-forming) | ATP + NH3 + Deamido-NAD => NAD + PPi + AMP | cytosol | 6.3.1.5, 6.3.5.1 | smb20649 or smc00161 | -
Deamido-NAD+:L-glutamine amido-ligase (AMP-forming) | ATP + H2O + L-Glutamine + Deamido-NAD => NAD + PPi + L-Glutamate + AMP | cytosol | 6.3.5.1 | smc00161 | -
Nicotinate D-ribonucleotide phosphohydrolase | H2O + Nicotinate ribonucleotide => H+ + Phosphate + Nicotinate D-ribonucleoside | cytosol | 3.1.3.5 | smc04018 | -
Nicotinate D-ribonucleoside:orthophosphate ribosyltransferase | Phosphate + Nicotinate D-ribonucleoside <=> Niacin + Ribose 1-phosphate | cytosol | 2.4.2.1 | smc00850 or smc04123 | -
Nicotinate D-ribonucleotide:pyrophosphate phosphoribosyltransferase | PPi + Nicotinate ribonucleotide <=> H+ + Niacin + PRPP | cytosol | 2.4.2.11 | smc02276 | -
N-Ribosylnicotinamide:orthophosphate ribosyltransferase | Phosphate + N-Ribosylnicotinamide <=> Ribose 1-phosphate + Nicotinamide | cytosol | 2.4.2.1 | smc00850 or smc04123 | -
Nicotinamide amidohydrolase | H2O + Nicotinamide => NH3 + Niacin | cytosol | 3.5.1.19, 3.5.1.4 | smc02275 | -
Nicotinamide ribonucleotide phosphohydrolase | H2O + Nicotinamide ribonucleotide => H+ + Phosphate + N-Ribosylnicotinamide | cytosol | 3.1.3.5 | smc04018 | -
NADPH:NAD+ oxidoreductase (B-specific) | NAD + NADPH <=> NADH + NADP | cytosol | 1.6.1.1, 1.6.1.2, 1.6.1.3 | (smc03950 or smc03939) or smc03938 or smc00300 | -
ATP:NAD+ 2'-phosphotransferase | ATP + NAD <=> ADP + NADP | cytosol | 2.7.1.23 | smc01331 | -

Subsystem: Nicotinate and nicotinamide metabolism